Transport, periplasmatic in Salmonella enterica subsp enterica serovar Enteritidis str 640631 (part 1 of 2)
Subsystem of AGORA2 Salmonella enterica subsp enterica serovar Enteritidis str 640631, a genome-scale metabolic model of Salmonella enterica subsp enterica serovar Enteritidis str 640631, version 2.01. It holds 419 reactions.

- (S)-propane-1,2-diol [extracellular space] <-> (S)-propane-1,2-diol [periplasm]. (S)-propane-1,2-diol diffusion extracellular to periplasm, no gene assigned.
- (S)-propane-1,2-diol [periplasm] <-> (S)-propane-1,2-diol [cytosol]. S-Propane-1,2-diol facilitated transport, periplasmatic, no gene assigned.
- 1,5-Diaminopentane [extracellular space] <-> 1,5-Diaminopentane [periplasm]. 1,5-Diaminopentane diffusion extracellular to periplasm, no gene assigned.
- 1,5-Diaminopentane [cytosol] + H+ [periplasm] + L-lysine [periplasm] <-> 1,5-Diaminopentane [periplasm] + H+ [cytosol] + L-lysine [cytosol]. Lysine/Cadaverine antiporter, periplasmatic, no gene assigned.
- H+ [periplasm] + L-lysine [periplasm] <-> H+ [cytosol] + L-lysine [cytosol]. L-lysine reversible transport via proton symport, periplasmatic, no gene assigned.
- H+ [periplasm] + L-lysine [cytosol] -> H+ [cytosol] + L-lysine [periplasm]. L-lysine transport out via proton antiport (cytoplasm to extracellular), periplasmatic, no gene assigned.
- L-lysine [extracellular space] <-> L-lysine [periplasm]. L-lysine diffusion extracellular to periplasm, no gene assigned.
- 1,5-Diaminopentane [cytosol] -> 1,5-Diaminopentane [periplasm]. 1,5-Diaminopentane (cadaverine) export, periplasmatic, no gene assigned.
- 2-Dehydro-3-deoxy-D-gluconate [extracellular space] <-> 2-Dehydro-3-deoxy-D-gluconate [periplasm]. 2-Dehydro-3-deoxy-D-gluconate diffusion extracellular to periplasm, no gene assigned.
- 2-Dehydro-3-deoxy-D-gluconate [periplasm] + H+ [periplasm] <-> 2-Dehydro-3-deoxy-D-gluconate [cytosol] + H+ [cytosol]. 2-dehydro-3-deoxy-D-gluconate transport via proton symport, reversible, periplasmatic, no gene assigned.
- 2-Demethylmenaquinone 8 [extracellular space] <-> 2-Demethylmenaquinone 8 [periplasm]. 2-Demethylmenaquinone 8 diffusion extracellular to periplasm, no gene assigned.
- 2-Demethylmenaquinone 8 [periplasm] + ATP [cytosol] + H2O [cytosol] -> 2-Demethylmenaquinone 8 [cytosol] + ADP [cytosol] + H+ [cytosol] + phosphate [cytosol]. 2-Demethylmenaquinone 8 uptake via ABC transporter, periplasmatic, no gene assigned.
- (3,4-dihydroxyphenyl)acetate [extracellular space] <-> (3,4-dihydroxyphenyl)acetate [periplasm]. (3,4-dihydroxyphenyl)acetate diffusion extracellular to periplasm, no gene assigned.
- (3,4-dihydroxyphenyl)acetate [periplasm] + H+ [periplasm] <-> (3,4-dihydroxyphenyl)acetate [cytosol] + H+ [cytosol]. (3,4-dihydroxyphenyl)acetate transport in via proton symport reversible, periplasmatic, no gene assigned.
- L-dopa [extracellular space] <-> L-dopa [periplasm]. L-dopa diffusion extracellular to periplasm, no gene assigned.
- L-dopa [periplasm] + Dopamine [cytosol] <-> L-dopa [cytosol] + Dopamine [periplasm]. L-Dopa/Dopamine antiport, periplasmatic, no gene assigned.
- Dopamine [extracellular space] <-> Dopamine [periplasm]. Dopamine diffusion extracellular to periplasm, no gene assigned.
- 3-Hydroxyphenylacetate [extracellular space] <-> 3-Hydroxyphenylacetate [periplasm]. 3-Hydroxyphenylacetate diffusion extracellular to periplasm, no gene assigned.
- 3-Hydroxyphenylacetate [periplasm] + H+ [periplasm] <-> 3-Hydroxyphenylacetate [cytosol] + H+ [cytosol]. 3-Hydroxyphenylacetate transport in via proton symport reversible, periplasmatic, no gene assigned.
- 4-Aminobutanoate [extracellular space] <-> 4-Aminobutanoate [periplasm]. 4-Aminobutanoate diffusion extracellular to periplasm, no gene assigned.
- 4-Aminobutanoate [periplasm] + H+ [periplasm] <-> 4-Aminobutanoate [cytosol] + H+ [cytosol]. Transport of 4-Aminobutyrate  via Proton Symport, Reversible, periplasmatic, no gene assigned.
- (4-hydroxyphenyl)acetaldehyde [extracellular space] <-> (4-hydroxyphenyl)acetaldehyde [periplasm]. (4-hydroxyphenyl)acetaldehyde diffusion extracellular to periplasm, no gene assigned.
- (4-hydroxyphenyl)acetaldehyde [periplasm] + H+ [periplasm] <-> (4-hydroxyphenyl)acetaldehyde [cytosol] + H+ [cytosol]. (4-hydroxyphenyl)acetaldehyde transport in via proton symport reversible, periplasmatic, no gene assigned.
- 5-Aminosalicylic Acid (Mesalamine) [extracellular space] <-> 5-Aminosalicylic Acid (Mesalamine) [periplasm]. 5-aminosalicylic acid (Mesalamine) diffusion extracellular to periplasm, no gene assigned.
- 5-Aminosalicylic Acid (Mesalamine) [periplasm] <-> 5-Aminosalicylic Acid (Mesalamine) [cytosol]. 5-aminosalicylic acid permease, periplasmatic, no gene assigned.
- 5-Fluorouracil [extracellular space] <-> 5-Fluorouracil [periplasm]. 5-Fluorouracil diffusion extracellular to periplasm, no gene assigned.
- 5-Fluorouracil [periplasm] <-> 5-Fluorouracil [cytosol]. 5-Fluorouracil transport via Faciliated Diffusion, periplasmatic, no gene assigned.
- 7-Aminoclonazepam [extracellular space] <-> 7-Aminoclonazepam [periplasm]. 7-Aminoclonazepam diffusion extracellular to periplasm, no gene assigned.
- N-Acetyl-5-Aminosalicylic Acid [cytosol] <-> N-Acetyl-5-Aminosalicylic Acid [periplasm]. N-Acetyl-5-Aminosalicylic Acid permease, periplasmatic, no gene assigned.
- N-Acetyl-5-Aminosalicylic Acid [extracellular space] <-> N-Acetyl-5-Aminosalicylic Acid [periplasm]. N-Acetyl-5-Aminosalicylic Acid diffusion extracellular to periplasm, no gene assigned.
- Acetaldehyde [extracellular space] <-> Acetaldehyde [periplasm]. acetaldehyde diffusion extracellular to periplasm, no gene assigned.
- Acetaldehyde [periplasm] <-> Acetaldehyde [cytosol]. Acetaldehyde Reversible Transport, periplasmatic, no gene assigned.
- N-acetyl-D-glucosamine [extracellular space] <-> N-acetyl-D-glucosamine [periplasm]. N-acetyl-D-glucosamine diffusion extracellular to periplasm, no gene assigned.
- N-acetyl-D-glucosamine [periplasm] + H+ [periplasm] -> N-acetyl-D-glucosamine [cytosol] + H+ [cytosol]. N-acetylglucosamine transport via proton symport irreversible, periplasmatic, no gene assigned.
- N-acetyl-D-glucosamine [periplasm] + Phosphoenolpyruvate [cytosol] -> N-acetyl-D-glucosamine 6-phosphate(2-) [cytosol] + Pyruvate [cytosol]. N-Acetyl-D-glucosamine transport via PEP:Pyr PTS, periplasmatic, no gene assigned.
- H+ [periplasm] + Pyruvate [periplasm] <-> H+ [cytosol] + Pyruvate [cytosol]. Transport of Pyruvate Reversible via Proton Symport, periplasmatic, no gene assigned.
- N-Acetylisoniazid [cytosol] <-> N-Acetylisoniazid [periplasm]. N-Acetylisoniazid permease, periplasmatic, no gene assigned.
- N-Acetylisoniazid [extracellular space] <-> N-Acetylisoniazid [periplasm]. N-Acetylisoniazid diffusion extracellular to periplasm, no gene assigned.
- N-acetylneuraminate [extracellular space] <-> N-acetylneuraminate [periplasm]. N-acetylneuraminate diffusion extracellular to periplasm, no gene assigned.
- N-acetylneuraminate [periplasm] + ATP [cytosol] + H2O [cytosol] -> N-acetylneuraminate [cytosol] + ADP [cytosol] + H+ [cytosol] + phosphate [cytosol]. N-acetylneuraminic acid uptake via ABC transporter, periplasmatic, no gene assigned.
- Acetate [extracellular space] <-> Acetate [periplasm]. acetate diffusion extracellular to periplasm, no gene assigned.
- Acetate [periplasm] <-> Acetate [cytosol]. acetate transporter, periplasmatic, no gene assigned.
- Adenine [extracellular space] <-> Adenine [periplasm]. Adenine diffusion extracellular to periplasm, no gene assigned.
- Adenosylcobalamin [extracellular space] <-> Adenosylcobalamin [periplasm]. Adenosylcobalamin diffusion extracellular to periplasm, no gene assigned.
- Adenosylcobalamin [periplasm] + ATP [cytosol] + H2O [cytosol] -> Adenosylcobalamin [cytosol] + ADP [cytosol] + H+ [cytosol] + phosphate [cytosol]. Adenosylcobalamin transport via ABC system, periplasmatic, no gene assigned.
- Adenosylcobalamin [cytosol] -> Adenosylcobalamin [periplasm]. Release of B12 by SIMPle Diffusion, periplasmatic, no gene assigned.
- 2-Oxoglutarate [extracellular space] <-> 2-Oxoglutarate [periplasm]. 2-Oxoglutarate diffusion extracellular to periplasm, no gene assigned.
- 2-Oxoglutarate [periplasm] + H+ [periplasm] <-> 2-Oxoglutarate [cytosol] + H+ [cytosol]. 2-oxoglutarate reversible transport via symport, periplasmatic, no gene assigned.
- L-alanyl-L-aspartate [extracellular space] <-> L-alanyl-L-aspartate [periplasm]. L-alanyl-L-aspartate diffusion extracellular to periplasm, no gene assigned.
- L-alanyl-L-aspartate [periplasm] + ATP [cytosol] + H2O [cytosol] -> ADP [cytosol] + L-alanyl-L-aspartate [cytosol] + H+ [cytosol] + phosphate [cytosol]. L-alanyl-L-aspartate transport via ABC system, periplasmatic, no gene assigned.
- L-alanyl-L-glutamine [extracellular space] <-> L-alanyl-L-glutamine [periplasm]. L-alanyl-L-glutamine diffusion extracellular to periplasm, no gene assigned.
- L-alanyl-L-glutamine [periplasm] + ATP [cytosol] + H2O [cytosol] -> ADP [cytosol] + L-alanyl-L-glutamine [cytosol] + H+ [cytosol] + phosphate [cytosol]. L-alanyl-L-glutamine transport via ABC system, periplasmatic, no gene assigned.
- L-alanyl-L-glutamate [extracellular space] <-> L-alanyl-L-glutamate [periplasm]. L-alanyl-L-glutamate diffusion extracellular to periplasm, no gene assigned.
- L-alanyl-L-glutamate [periplasm] + ATP [cytosol] + H2O [cytosol] -> ADP [cytosol] + L-alanyl-L-glutamate [cytosol] + H+ [cytosol] + phosphate [cytosol]. L-alanyl-L-glutamate transport via ABC system, periplasmatic, no gene assigned.
- L-alanylglycine [extracellular space] <-> L-alanylglycine [periplasm]. L-alanylglycine diffusion extracellular to periplasm, no gene assigned.
- L-alanylglycine [periplasm] + ATP [cytosol] + H2O [cytosol] -> ADP [cytosol] + L-alanylglycine [cytosol] + H+ [cytosol] + phosphate [cytosol]. L-alanylglycine transport via ABC system, periplasmatic, no gene assigned.
- L-alanyl-L-histidine [extracellular space] <-> L-alanyl-L-histidine [periplasm]. L-alanyl-L-histidine diffusion extracellular to periplasm, no gene assigned.
- L-alanyl-L-histidine [periplasm] + ATP [cytosol] + H2O [cytosol] -> ADP [cytosol] + L-alanyl-L-histidine [cytosol] + H+ [cytosol] + phosphate [cytosol]. L-alanyl-L-histidine transport via ABC system, periplasmatic, no gene assigned.
- L-alanyl-L-leucine [extracellular space] <-> L-alanyl-L-leucine [periplasm]. L-alanyl-L-leucine diffusion extracellular to periplasm, no gene assigned.
- L-alanyl-L-leucine [periplasm] + ATP [cytosol] + H2O [cytosol] -> ADP [cytosol] + L-alanyl-L-leucine [cytosol] + H+ [cytosol] + phosphate [cytosol]. L-alanyl-L-leucine transport via ABC system, periplasmatic, no gene assigned.
- L-alanyl-L-threonine [extracellular space] <-> L-alanyl-L-threonine [periplasm]. L-alanyl-L-threonine diffusion extracellular to periplasm, no gene assigned.
- L-alanyl-L-threonine [periplasm] + ATP [cytosol] + H2O [cytosol] -> ADP [cytosol] + L-alanyl-L-threonine [cytosol] + H+ [cytosol] + phosphate [cytosol]. L-alanyl-L-threonine transport via ABC system, periplasmatic, no gene assigned.
- D-alanine [extracellular space] <-> D-alanine [periplasm]. D-alanine diffusion extracellular to periplasm, no gene assigned.
- D-alanine [periplasm] + H+ [periplasm] <-> D-alanine [cytosol] + H+ [cytosol]. D-Alanine Transport via Proton Symport, periplasmatic, no gene assigned.
- L-alanine [extracellular space] <-> L-alanine [periplasm]. L-alanine diffusion extracellular to periplasm, no gene assigned.
- L-alanine [periplasm] <-> L-alanine [cytosol]. Transport of Alanine via Pat4, periplasmatic, no gene assigned.
- L-alanine [periplasm] + H+ [periplasm] -> L-alanine [cytosol] + H+ [cytosol]. L-alanine transport in via proton symport, periplasmatic, no gene assigned.
- Allantoin [extracellular space] <-> Allantoin [periplasm]. Allantoin diffusion extracellular to periplasm, no gene assigned.
- Allantoin [periplasm] + H+ [periplasm] <-> Allantoin [cytosol] + H+ [cytosol]. Allatoin transport in via proton symport, periplasmatic, no gene assigned.
- 7-Amino Nitrozepam [extracellular space] <-> 7-Amino Nitrozepam [periplasm]. 7-Amino Nitrozepam diffusion extracellular to periplasm, no gene assigned.
- Arabinotriose [extracellular space] <-> Arabinotriose [periplasm]. Arabinotriose diffusion extracellular to periplasm, no gene assigned.
- D-Arabinose [extracellular space] <-> D-Arabinose [periplasm]. D-Arabinose diffusion extracellular to periplasm, no gene assigned.
- D-Arabinose [periplasm] + H+ [periplasm] <-> D-Arabinose [cytosol] + H+ [cytosol]. D-Arabinose transport via proton symport, periplasmatic, no gene assigned.
- L-arabinose [extracellular space] <-> L-arabinose [periplasm]. L-arabinose diffusion extracellular to periplasm, no gene assigned.
- L-arabinose [periplasm] + ATP [cytosol] + H2O [cytosol] -> ADP [cytosol] + L-arabinose [cytosol] + H+ [cytosol] + phosphate [cytosol]. L-arabinose transport via ABC system, periplasmatic (EC 3.6.3.17), no gene assigned.
- Arbutin [extracellular space] <-> Arbutin [periplasm]. Arbutin diffusion extracellular to periplasm, no gene assigned.
- Arbutin [periplasm] + Phosphoenolpyruvate [cytosol] -> Arbutin 6-phosphate [cytosol] + Pyruvate [cytosol]. arbutin transport via PEP:Pyr PTS, periplasmatic, no gene assigned.
- L-arginine [extracellular space] <-> L-arginine [periplasm]. L-arginine diffusion extracellular to periplasm, no gene assigned.
- L-arginine [periplasm] + Ornithine [cytosol] <-> L-arginine [cytosol] + Ornithine [periplasm]. Y+Lat2 Utilized Transport, periplasmatic, no gene assigned.
- ATP [cytosol] + H2O [cytosol] + Ornithine [periplasm] -> ADP [cytosol] + H+ [cytosol] + Ornithine [cytosol] + phosphate [cytosol]. ornithine transport via ABC system, periplasmatic (EC 3.6.3.21), no gene assigned.
- H+ [periplasm] + Ornithine [periplasm] <-> H+ [cytosol] + Ornithine [cytosol]. orntithine reversible transport in via proton symport, periplasmatic, no gene assigned.
- Ornithine [cytosol] + Putrescine [periplasm] <-> Ornithine [periplasm] + Putrescine [cytosol]. putrescine/ornithine antiporter, periplasmatic, no gene assigned.
- Ornithine [extracellular space] <-> Ornithine [periplasm]. Ornithine diffusion extracellular to periplasm, no gene assigned.
- L-aspartate [extracellular space] <-> L-aspartate [periplasm]. L-aspartate diffusion extracellular to periplasm, no gene assigned.
- L-aspartate [periplasm] + ATP [cytosol] + H2O [cytosol] -> ADP [cytosol] + L-aspartate [cytosol] + H+ [cytosol] + phosphate [cytosol]. L-aspartate transport via ABC system, periplasmatic (EC 3.6.3.21), no gene assigned.
- L-aspartate [periplasm] + 2 H+ [periplasm] -> L-aspartate [cytosol] + 2 H+ [cytosol]. Aspartate transport via proton symport (2 H) irreversible, periplasmatic, no gene assigned.
- L-aspartate [periplasm] + 3 H+ [periplasm] -> L-aspartate [cytosol] + 3 H+ [cytosol]. L-asparate transport via proton symport (3 H), periplasmatic, no gene assigned.
- (R)-3-hydroxybutyrate [extracellular space] <-> (R)-3-hydroxybutyrate [periplasm]. (R)-3-hydroxybutyrate diffusion extracellular to periplasm, no gene assigned.
- (R)-3-hydroxybutyrate [periplasm] <-> (R)-3-hydroxybutyrate [cytosol]. Transport of (R)-3-hydroxybutanoate [extraorganism-cytosol](passive), periplasmatic, no gene assigned.
- Benzamide [periplasm] + H+ [periplasm] <-> Benzamide [cytosol] + H+ [cytosol]. Benzamide transport via proton symport, periplasm, no gene assigned.
- benzoate [cytosol] -> benzoate [periplasm]. beta-glucuronidase reaction product export Benzoate, periplasmatic, no gene assigned.
- benzoate [extracellular space] <-> benzoate [periplasm]. benzoate diffusion extracellular to periplasm, no gene assigned.
- chenodeoxycholate [extracellular space] <-> chenodeoxycholate [periplasm]. chenodeoxycholate diffusion extracellular to periplasm, no gene assigned.
- calcium(2+) [extracellular space] <-> calcium(2+) [periplasm]. calcium(2+) diffusion extracellular to periplasm (EC 3.6.3.8), no gene assigned.
- calcium(2+) [periplasm] + H+ [cytosol] -> calcium(2+) [cytosol] + H+ [periplasm]. Calcium transport via proton antiport, irreversible, periplasmatic, no gene assigned.
- Cob(I)alamin [extracellular space] <-> Cob(I)alamin [periplasm]. Cob(I)alamin diffusion extracellular to periplasm, no gene assigned.
- ATP [cytosol] + Cob(I)alamin [periplasm] + H2O [cytosol] -> ADP [cytosol] + Cob(I)alamin [cytosol] + H+ [cytosol] + phosphate [cytosol]. Cob(1)alamin transport via ABC system, periplasmatic (EC 3.6.3.33), no gene assigned.
- Cob(I)alamin [cytosol] -> Cob(I)alamin [periplasm]. Cobalamin secretion, periplasmatic, no gene assigned.
- Cob(II)alamin [extracellular space] <-> Cob(II)alamin [periplasm]. Cob(II)alamin diffusion extracellular to periplasm, no gene assigned.
- ATP [cytosol] + Cob(II)alamin [periplasm] + H2O [cytosol] -> ADP [cytosol] + Cob(II)alamin [cytosol] + H+ [cytosol] + phosphate [cytosol]. Cob(II)alamin transport via ABC system, periplasmatic, no gene assigned.
- ATP [cytosol] + Cadmium [cytosol] + H2O [cytosol] -> ADP [cytosol] + Cadmium [periplasm] + H+ [cytosol] + phosphate [cytosol]. cadmium transport out via ABC system, periplasmatic, no gene assigned.
- Cadmium [extracellular space] <-> Cadmium [periplasm]. Cadmium diffusion extracellular to periplasm, no gene assigned.
- L-cysteinylglycine [extracellular space] <-> L-cysteinylglycine [periplasm]. L-cysteinylglycine diffusion extracellular to periplasm, no gene assigned.
- ATP [cytosol] + L-cysteinylglycine [periplasm] + H2O [cytosol] -> ADP [cytosol] + L-cysteinylglycine [cytosol] + H+ [cytosol] + phosphate [cytosol]. L-cysteinylglycine transport via ABC system, periplasmatic, no gene assigned.
- Chloramphenicol [extracellular space] <-> Chloramphenicol [periplasm]. Chloramphenicol diffusion extracellular to periplasm, no gene assigned.
- Cholate [extracellular space] <-> Cholate [periplasm]. Cholate diffusion extracellular to periplasm, no gene assigned.
- Citrate [extracellular space] <-> Citrate [periplasm]. Citrate diffusion extracellular to periplasm, no gene assigned.
- Citrate [periplasm] + H+ [periplasm] -> Citrate [cytosol] + H+ [cytosol]. citrate transport in via proton symport, periplasmatic, no gene assigned.
- Citrate [periplasm] + Succinate [cytosol] <-> Citrate [cytosol] + Succinate [periplasm]. Citrate transport via succinate antiport, periplasmatic, no gene assigned.
- 2 H+ [periplasm] + Succinate [periplasm] -> 2 H+ [cytosol] + Succinate [cytosol]. succinate transport via proton symport (2 H), periplasmatic, no gene assigned.
- Succinate [cytosol] <-> Succinate [periplasm]. Succinate transport via diffusion, periplasmatic, no gene assigned.
- 3 H+ [periplasm] + Succinate [periplasm] -> 3 H+ [cytosol] + Succinate [cytosol]. Succintate transport via proton symport (3 H), periplasmatic, no gene assigned.
- Succinate [extracellular space] <-> Succinate [periplasm]. Succinate diffusion extracellular to periplasm, no gene assigned.
- Chloride [extracellular space] <-> Chloride [periplasm]. Chloride diffusion extracellular to periplasm, no gene assigned.
- Chloride [periplasm] <-> Chloride [cytosol]. Major Facilitator(MFS) TCDB:2.A.1.14.6, periplasmatic, no gene assigned.
- CO2 [extracellular space] <-> CO2 [periplasm]. carbon dioxide diffusion extracellular to periplasm, no gene assigned.
- CO2 [periplasm] <-> CO2 [cytosol]. CO2 Transporter via Diffusion, periplasmatic, no gene assigned.
- Co2+ [extracellular space] <-> Co2+ [periplasm]. Co2+ diffusion extracellular to periplasm, no gene assigned.
- Co2+ [cytosol] <-> Co2+ [periplasm]. cobalt transport in/out via permease (no H+), periplasmatic, no gene assigned.
- L-Carnitine [extracellular space] <-> L-Carnitine [periplasm]. L-Carnitine diffusion extracellular to periplasm, no gene assigned.
- L-Carnitine [periplasm] + gamma-butyrobetaine [cytosol] <-> L-Carnitine [cytosol] + gamma-butyrobetaine [periplasm]. Carnitine/butyrobetaine antiporter, periplasmatic, no gene assigned.
- gamma-butyrobetaine [extracellular space] <-> gamma-butyrobetaine [periplasm]. gamma-butyrobetaine diffusion extracellular to periplasm, no gene assigned.
- cytosine [extracellular space] <-> cytosine [periplasm]. cytosine diffusion extracellular to periplasm, no gene assigned.
- cytosine [periplasm] + H+ [periplasm] -> cytosine [cytosol] + H+ [cytosol]. cytosine transport in via proton symport, periplasmatic, no gene assigned.
- crotonobetaine [extracellular space] <-> crotonobetaine [periplasm]. crotonobetaine diffusion extracellular to periplasm, no gene assigned.
- crotonobetaine [cytosol] -> crotonobetaine [periplasm]. Crotonobetaine transport, periplasmatic, no gene assigned.
- Cu2+ [extracellular space] <-> Cu2+ [periplasm]. Cu2+ diffusion extracellular to periplasm, no gene assigned.
- ATP [cytosol] + Cu2+ [periplasm] + H2O [cytosol] -> ADP [cytosol] + Cu2+ [cytosol] + H+ [cytosol] + phosphate [cytosol]. Copper transport via ABC system, periplasmatic, no gene assigned.
- ATP [cytosol] + Cu2+ [cytosol] + H2O [cytosol] -> ADP [cytosol] + Cu2+ [periplasm] + H+ [cytosol] + phosphate [cytosol]. Copper export via ATPase, periplasmatic, no gene assigned.
- L-cysteine [extracellular space] <-> L-cysteine [periplasm]. L-cysteine diffusion extracellular to periplasm, no gene assigned.
- L-cysteine [periplasm] + H+ [periplasm] <-> L-cysteine [cytosol] + H+ [cytosol]. L-cysteine reversible transport via proton symport, periplasmatic, no gene assigned.
- Clonazepam [extracellular space] <-> Clonazepam [periplasm]. Clonazepam diffusion extracellular to periplasm, no gene assigned.
- deoxycholic acid [extracellular space] <-> deoxycholic acid [periplasm]. deoxycholic acid diffusion extracellular to periplasm, no gene assigned.
- Gemcitabine [extracellular space] <-> Gemcitabine [periplasm]. Gemcitabine diffusion extracellular to periplasm, no gene assigned.
- Gemcitabine + H2O + H+ -> 2,2-Difluorodeoxyuridine + Ammonium in the periplasm. Cytidine Deaminase (Gemcitabine), periplasmatic, no gene assigned.
- 2,2-Difluorodeoxyuridine [extracellular space] <-> 2,2-Difluorodeoxyuridine [periplasm]. 2,2-Difluorodeoxyuridine diffusion extracellular to periplasm, no gene assigned.
- glycochenodeoxycholate [extracellular space] <-> glycochenodeoxycholate [periplasm]. glycochenodeoxycholate diffusion extracellular to periplasm, no gene assigned.
- Dimethyl sulfoxide [extracellular space] <-> Dimethyl sulfoxide [periplasm]. Dimethyl sulfoxide diffusion extracellular to periplasm, no gene assigned.
- Dimethyl sulfide [extracellular space] <-> Dimethyl sulfide [periplasm]. Dimethyl sulfide diffusion extracellular to periplasm, no gene assigned.
- 2-deoxy-D-ribose [extracellular space] <-> 2-deoxy-D-ribose [periplasm]. 2-deoxy-D-ribose diffusion extracellular to periplasm, no gene assigned.
- ATP [cytosol] + 2-deoxy-D-ribose [periplasm] + H2O [cytosol] -> ADP [cytosol] + 2-deoxy-D-ribose [cytosol] + H+ [cytosol] + phosphate [cytosol]. Deoxyribose transport via ABC system, periplasmatic, no gene assigned.
- Ethanolamine [extracellular space] <-> Ethanolamine [periplasm]. etha[c] diffusion extracellular to periplasm, no gene assigned.
- Ethanolamine [periplasm] + H+ [periplasm] -> Ethanolamine [cytosol] + H+ [cytosol]. Ethanolamine transport in via proton symport, periplasmatic, no gene assigned.
- Ethanol [extracellular space] <-> Ethanol [periplasm]. ethanol diffusion extracellular to periplasm, no gene assigned.
- Ethanol [periplasm] + H+ [periplasm] <-> Ethanol [cytosol] + H+ [cytosol]. ethanol reversible transport via proton symport, periplasmatic, no gene assigned.
- 5-Fluorocytosine [extracellular space] <-> 5-Fluorocytosine [periplasm]. 5-Fluorocytosine diffusion extracellular to periplasm, no gene assigned.
- 5-Fluorocytosine [periplasm] <-> 5-Fluorocytosine [cytosol]. 5-fluorocytosine transport via Faciliated Diffusion, periplasmatic, no gene assigned.
- Fe2+ [extracellular space] <-> Fe2+ [periplasm]. Fe2+ diffusion extracellular to periplasm, no gene assigned.
- ATP [cytosol] + Fe2+ [periplasm] + H2O [cytosol] -> ADP [cytosol] + Fe2+ [cytosol] + H+ [cytosol] + phosphate [cytosol]. iron (II) transport via ABC system, periplasmatic, no gene assigned.
- Fe3+ [extracellular space] <-> Fe3+ [periplasm]. Fe3+ diffusion extracellular to periplasm, no gene assigned.
- ATP [cytosol] + Fe3+ [periplasm] + H2O [cytosol] -> ADP [cytosol] + Fe3+ [cytosol] + H+ [cytosol] + phosphate [cytosol]. iron (III) transport via ABC system, periplasmatic (EC 3.6.3.30), no gene assigned.
- Ferrichrome [extracellular space] <-> Ferrichrome [periplasm]. Ferrichrome diffusion extracellular to periplasm, no gene assigned.
- ATP [cytosol] + Ferrichrome [periplasm] + H2O [cytosol] -> ADP [cytosol] + Ferrichrome [cytosol] + H+ [cytosol] + phosphate [cytosol]. Ferrichrome transport via ABC module, periplasmatic (EC 3.6.3.34), no gene assigned.
- Formate [extracellular space] <-> Formate [periplasm]. Formate diffusion extracellular to periplasm, no gene assigned.
- Formate [periplasm] + H+ [periplasm] <-> Formate [cytosol] + H+ [cytosol]. formate transport in via proton symport, periplasmatic, no gene assigned.
- D-Fructose [extracellular space] <-> D-Fructose [periplasm]. D-Fructose diffusion extracellular to periplasm, no gene assigned.
- D-Fructose [periplasm] + Phosphoenolpyruvate [cytosol] -> D-Fructose 1-phosphate [cytosol] + Pyruvate [cytosol]. D-fructose transport via PEP:Pyr PTS, periplasmatic, no gene assigned.
- L-Fucose 1-phosphate [extracellular space] <-> L-Fucose 1-phosphate [periplasm]. L-Fucose 1-phosphate diffusion extracellular to periplasm, no gene assigned.
- L-Fucose 1-phosphate [periplasm] + 2 phosphate [cytosol] <-> L-Fucose 1-phosphate [cytosol] + 2 phosphate [periplasm]. Fucose 1-phosphate transport via phosphate antiport, periplasmatic, no gene assigned.
- L-fucose [extracellular space] <-> L-fucose [periplasm]. L-fucose diffusion extracellular to periplasm, no gene assigned.
- 2 L-fucose [periplasm] + H+ [periplasm] <-> 2 L-fucose [cytosol] + H+ [cytosol]. L-fucose transport via proton symport (2 per proton), periplasmatic, no gene assigned.
- Fumarate [extracellular space] <-> Fumarate [periplasm]. Fumarate diffusion extracellular to periplasm, no gene assigned.
- Fumarate [periplasm] + 2 H+ [periplasm] -> Fumarate [cytosol] + 2 H+ [cytosol]. Fumarate transport via proton symport (2 H), periplasmatic, no gene assigned.
- Fumarate [periplasm] + H+ [periplasm] <-> Fumarate [cytosol] + H+ [cytosol]. fumarate reversible transport via symport, periplasmatic, no gene assigned.
- D-Glucose 6-phosphate [extracellular space] <-> D-Glucose 6-phosphate [periplasm]. D-Glucose 6-phosphate diffusion extracellular to periplasm, no gene assigned.
- D-Glucose 6-phosphate [periplasm] + 2 phosphate [cytosol] -> D-Glucose 6-phosphate [cytosol] + 2 phosphate [periplasm]. Glucose-6-phosphate transport via phosphate antiport, periplasmatic, no gene assigned.
- D-Galactonate [extracellular space] <-> D-Galactonate [periplasm]. D-Galactonate diffusion extracellular to periplasm, no gene assigned.
- D-Galactonate [periplasm] + H+ [periplasm] <-> D-Galactonate [cytosol] + H+ [cytosol]. D-galactonate transport via proton symport, reversible, periplasmatic, no gene assigned.
- D-Galactarate [extracellular space] <-> D-Galactarate [periplasm]. D-Galactarate diffusion extracellular to periplasm, no gene assigned.
- D-Galactarate [periplasm] + H+ [periplasm] <-> D-Galactarate [cytosol] + H+ [cytosol]. galactarate transport in via proton symport, periplasmatic, no gene assigned.
- galactitol [extracellular space] <-> galactitol [periplasm]. galactitol diffusion extracellular to periplasm, no gene assigned.
- galactitol [periplasm] + Phosphoenolpyruvate [cytosol] -> Galactitol 1-phosphate [cytosol] + Pyruvate [cytosol]. Galactitol transport via PEP:Pyr PTS, periplasmatic, no gene assigned.
- D-Galacturonate [cytosol] + H+ [cytosol] <-> D-Galacturonate [periplasm] + H+ [periplasm]. galacturonate transport in via proton symport, periplasmatic, no gene assigned.
- D-Galacturonate [extracellular space] <-> D-Galacturonate [periplasm]. D-Galacturonate diffusion extracellular to periplasm, no gene assigned.
- D-Galactose [extracellular space] <-> D-Galactose [periplasm]. D-Galactose diffusion extracellular to periplasm, no gene assigned.
- ATP [cytosol] + D-Galactose [periplasm] + H2O [cytosol] -> ADP [cytosol] + D-Galactose [cytosol] + H+ [cytosol] + phosphate [cytosol]. D-galactose transport via ABC system, periplasmatic (EC 3.6.3.17), no gene assigned.
- D-Galactose [periplasm] + 2 H+ [periplasm] <-> D-Galactose [cytosol] + 2 H+ [cytosol]. D-Galactose Transport via Proton Symport, periplasmatic, no gene assigned.
- D-Glucosamine [extracellular space] <-> D-Glucosamine [periplasm]. D-Glucosamine diffusion extracellular to periplasm, no gene assigned.
- D-Glucosamine [periplasm] + Phosphoenolpyruvate [cytosol] -> D-Glucosamine 6-phosphate [cytosol] + Pyruvate [cytosol]. D-glucosamine transport via PEP:Pyr PTS, periplasmatic, no gene assigned.
- D-Glucosamine [periplasm] + H+ [periplasm] <-> D-Glucosamine [cytosol] + H+ [cytosol]. glucosamine transport (proton symport), periplasmatic, no gene assigned.
- gamma-butyrobetaine [cytosol] -> gamma-butyrobetaine [periplasm]. gamma-butyrobetaine transport, periplasmatic, no gene assigned.
- glycolaldehyde [extracellular space] <-> glycolaldehyde [periplasm]. glycolaldehyde diffusion extracellular to periplasm, no gene assigned.
- glycolaldehyde [periplasm] <-> glycolaldehyde [cytosol]. Glycoaldehydye reversible transport, periplasmatic, no gene assigned.
- glycocholate [extracellular space] <-> glycocholate [periplasm]. Glycocholate diffusion extracellular to periplasm, no gene assigned.
- D-gluconate [extracellular space] <-> D-gluconate [periplasm]. D-gluconate diffusion extracellular to periplasm, no gene assigned.
- D-gluconate [periplasm] + H+ [periplasm] <-> D-gluconate [cytosol] + H+ [cytosol]. D-gluconate transport via proton symport, reversible, periplasmatic, no gene assigned.
- D-glucarate(2-) [extracellular space] <-> D-glucarate(2-) [periplasm]. D-glucarate(2-) diffusion extracellular to periplasm, no gene assigned.
- D-glucarate(2-) [periplasm] + H+ [periplasm] <-> D-glucarate(2-) [cytosol] + H+ [cytosol]. glucarate transport in via proton symport, periplasmatic, no gene assigned.
- D-glucuronate [extracellular space] <-> D-glucuronate [periplasm]. D-glucuronate diffusion extracellular to periplasm, no gene assigned.
- D-glucuronate [periplasm] + H+ [periplasm] <-> D-glucuronate [cytosol] + H+ [cytosol]. glucuronate transport in via proton symport, periplasmatic, no gene assigned.
- D-glucose [extracellular space] <-> D-glucose [periplasm]. D-glucose diffusion extracellular to periplasm, no gene assigned.
- ATP [cytosol] + D-glucose [periplasm] + H2O [cytosol] -> ADP [cytosol] + D-glucose [cytosol] + H+ [cytosol] + phosphate [cytosol]. D-glucose transport via ABC system, periplasmatic (EC 3.6.3.17), no gene assigned.
- D-glucose [periplasm] + Phosphoenolpyruvate [cytosol] -> D-Glucose 6-phosphate [cytosol] + Pyruvate [cytosol]. D-glucose transport via PEP:Pyr PTS, periplasmatic, no gene assigned.
- D-glucose [periplasm] + H+ [periplasm] -> D-glucose [cytosol] + H+ [cytosol]. D-glucose transport in via proton symport, periplasmatic, no gene assigned.
- L-glutamine [extracellular space] <-> L-glutamine [periplasm]. L-glutamine diffusion extracellular to periplasm, no gene assigned.
- ATP [cytosol] + L-glutamine [periplasm] + H2O [cytosol] -> ADP [cytosol] + L-glutamine [cytosol] + H+ [cytosol] + phosphate [cytosol]. L-glutamine transport via ABC system, periplasmatic (EC 3.6.3.21), no gene assigned.
- L-glutamate [extracellular space] <-> L-glutamate [periplasm]. L-glutamate diffusion extracellular to periplasm, no gene assigned.
- ATP [cytosol] + L-glutamate [periplasm] + H2O [cytosol] -> ADP [cytosol] + L-glutamate [cytosol] + H+ [cytosol] + phosphate [cytosol]. L-glutamate transport via ABC system, periplasmatic (EC 3.6.3.21), no gene assigned.
- L-glutamate [periplasm] + H+ [periplasm] <-> L-glutamate [cytosol] + H+ [cytosol]. L-glutamate transport via proton symport, reversible, periplasmatic, no gene assigned.
- L-glutamate [periplasm] + Sodium [periplasm] -> L-glutamate [cytosol] + Sodium [cytosol]. Major Facilitator (Mfs) Tcdb:2.A.18.6.3, periplasmatic, no gene assigned.
- Glycyl-L-asparagine [extracellular space] <-> Glycyl-L-asparagine [periplasm]. Glycyl-L-asparagine diffusion extracellular to periplasm, no gene assigned.
- ATP [cytosol] + Glycyl-L-asparagine [periplasm] + H2O [cytosol] -> ADP [cytosol] + Glycyl-L-asparagine [cytosol] + H+ [cytosol] + phosphate [cytosol]. Glycyl-L-asparagine transport via ABC system, periplasmatic, no gene assigned.
- Glycyl-L-aspartate [extracellular space] <-> Glycyl-L-aspartate [periplasm]. Glycyl-L-aspartate diffusion extracellular to periplasm, no gene assigned.
- ATP [cytosol] + Glycyl-L-aspartate [periplasm] + H2O [cytosol] -> ADP [cytosol] + Glycyl-L-aspartate [cytosol] + H+ [cytosol] + phosphate [cytosol]. Glycyl-L-aspartate transport via ABC system, periplasmatic, no gene assigned.
- glycine betaine [extracellular space] <-> glycine betaine [periplasm]. glycine betaine diffusion extracellular to periplasm, no gene assigned.
- ATP [cytosol] + glycine betaine [periplasm] + H2O [cytosol] -> ADP [cytosol] + glycine betaine [cytosol] + H+ [cytosol] + phosphate [cytosol]. Glycine betaine transport via ABC system, periplasmatic, no gene assigned.
- Glycerol 3-phosphate [extracellular space] <-> Glycerol 3-phosphate [periplasm]. Glycerol 3-phosphate diffusion extracellular to periplasm, no gene assigned.